Vitamin B2 metabolism in Methylobacterium populi BJ001
Subsystem of AGORA 1.03 Methylobacterium populi BJ001, a genome-scale metabolic model of Methylobacterium populi BJ001. It holds 15 reactions and 16 genes.

- D-ribulose 5-phosphate(2-) => 3,4-dihydroxy-2-butanone 4-phosphate + Formate + proton in the cytosol. 3,4-Dihydroxy-2-butanone-4-phosphate synthase (EC 4.1.99.12), encoded by 441620.7.peg.3229.
- 4-(1-D-Ribitylamino)-5-aminouracil + 3,4-dihydroxy-2-butanone 4-phosphate => 6,7-Dimethyl-8-(1-D-ribityl)lumazine + 2 Water + hydrogenphosphate in the cytosol. riboflavin synthase (EC 2.5.1.78, 2.5.1.9), encoded by 441620.7.peg.3416.
- 2 6,7-Dimethyl-8-(1-D-ribityl)lumazine => 4-(1-D-Ribitylamino)-5-aminouracil + Riboflavin in the cytosol. riboflavin synthase (EC 2.5.1.9), encoded by 441620.7.peg.3420.
- ATP + Riboflavin => ADP + FMN + proton in the cytosol. Riboflavin Kinase (EC 2.7.1.26), encoded by 441620.7.peg.512.
- ATP + FMN + proton => Flavin adenine dinucleotide oxidized + Diphosphate in the cytosol. FMN Adenylyltransferase (EC 2.7.7.2), encoded by 441620.7.peg.512.
- FMN + proton + Nicotinamide adenine dinucleotide - reduced => Reduced FMN + Nicotinamide adenine dinucleotide in the cytosol. FMN reductase (EC 1.5.1.-, 1.5.1.36, 1.5.1.39), encoded by g.1485.peg.2373.
- 4 Fe2+ + 4 proton + O2 => 4 Fe3+ + 2 Water in the cytosol. Ferroxidase (EC 1.16.3.1), encoded by g.1485.peg.2844 or g.1485.peg.3417 or g.1485.peg.4475.
- GTP + 3 Water => 2,5-Diamino-6-hydroxy-4-(5-phosphoribosylamino)-pyrimidine + Formate + 2 proton + Diphosphate in the cytosol. GTP cyclohydrolase II, encoded by g.1485.peg.2540.
- 2,5-Diamino-6-hydroxy-4-(5-phosphoribosylamino)-pyrimidine + Water + proton => 5-Amino-6-(5-phosphoribosylamino)uracil + Ammonium in the cytosol. diaminohydroxyphosphoribosylaminopyrimidine deaminase, encoded by (g.1485.peg.2580 and g.1485.peg.2580) or (g.1485.peg.401 or g.1485.peg.926 or g.1485.peg.655).
- 5-Amino-6-(5-phosphoribosylamino)uracil + proton + Nicotinamide adenine dinucleotide phosphate - reduced => 5-Amino-6-(5-phosphoribitylamino)uracil + Nicotinamide adenine dinucleotide phosphate in the cytosol. 5-amino-6-(5-phosphoribosylamino)uracil reductase (EC 1.1.1.193), encoded by 441620.7.peg.3421.
- 5-Amino-6-(5-phosphoribitylamino)uracil + Water => 4-(1-D-Ribitylamino)-5-aminouracil + hydrogenphosphate in the cytosol. pyrimidine phosphatase (EC 3.1.3.-, 3.1.3.104), encoded by unknown gene.
- GTP + 3 Water => 2,5-Diamino-6-(ribosylamino)-4-(3H)-pyrimidinone 5-phosphate + Formate + 2 proton + Diphosphate in the cytosol. GTP cyclohydrolase II (25drapp) (EC 3.5.4.25), encoded by 441620.7.peg.3229.
- 2,5-Diamino-6-(ribosylamino)-4-(3H)-pyrimidinone 5-phosphate + Water + proton => 5-Amino-6-(5-phosphoribosylamino)uracil + Ammonium in the cytosol. diaminohydroxyphosphoribosylaminopryrimidine deaminase (25drapp) (EC 3.5.4.26), encoded by 441620.7.peg.3421.
- ATP + GTP => AMP + Guanosine 3-diphosphate 5-triphosphate + proton in the cytosol. GTP diphosphokinase (EC 2.7.6.5), encoded by g.1485.peg.2681.
- Water + NMN => hydrogenphosphate + N-Ribosylnicotinamide in the cytosol. 5-Nucleotidase (dTMP) (EC 3.1.3.35, 3.1.3.5, 3.1.3.89), encoded by g.1485.peg.148.

Genes: 441620.7.peg.3421, 441620.7.peg.3229, g.1485.peg.2580, g.1485.peg.401, g.1485.peg.926, g.1485.peg.655, g.1485.peg.2844, g.1485.peg.3417, g.1485.peg.4475, 441620.7.peg.512, g.1485.peg.2373, g.1485.peg.2540, g.1485.peg.2681, g.1485.peg.148, 441620.7.peg.3416, 441620.7.peg.3420